Pathway: Fatty acid biosynthesis - Burkholderia glumae LMG 2196 = ATCC 33617
KEGG pathway bgu00061
Organism: Burkholderia glumae LMG 2196 = ATCC 33617 (Prokaryotes > Bacteria > Betaproteobacteria > Burkholderia)
Genes are placed on KEGG's reference pathway by orthology. The organism may not use every step.
Only part of this genome's gene assignments is listed here.
Class: Metabolism > Lipid metabolism

Fatty acid biosynthesis, elongation (module M00083, complete in this genome)
1) Acetyl-[acyl-carrier protein] + Malonyl-[acyl-carrier protein] => Acetoacetyl-[acp]. Reaction R04355.
2) Acetoacetyl-[acp] <=> (3R)-3-Hydroxybutanoyl-[acyl-carrier protein]. (3R)-3-Hydroxybutanoyl-[acyl-carrier protein] + NADP+ <=> Acetoacetyl-[acp] + NADPH + H+ (R04533, EC 1.1.1.100). Catalysed by 3-oxoacyl-[acyl-carrier protein] reductase: fabG (KS03_1886), KS03_239, KS03_2450, KS03_3549.
3) (3R)-3-Hydroxybutanoyl-[acyl-carrier protein] <=> But-2-enoyl-[acyl-carrier protein]. Reaction R04428.
4) But-2-enoyl-[acyl-carrier protein] <=> Butyryl-[acp]. Butyryl-[acp] + NAD+ <=> But-2-enoyl-[acyl-carrier protein] + NADH + H+ (R04429, EC 1.3.1.9). Catalysed by enoyl-[acyl-carrier protein] reductase / trans-2-enoyl-CoA reductase (NAD+): KS03_3964.
5) Butyryl-[acp] + Malonyl-[acyl-carrier protein] => 3-Oxohexanoyl-[acp]. Reaction R04952.
6) 3-Oxohexanoyl-[acp] <=> (3R)-3-Hydroxyhexanoyl-[acyl-carrier protein]. (3R)-3-Hydroxyhexanoyl-[acyl-carrier protein] + NADP+ <=> 3-Oxohexanoyl-[acp] + NADPH + H+ (R04953, EC 1.1.1.100). Catalysed by 3-oxoacyl-[acyl-carrier protein] reductase: fabG, KS03_239, KS03_2450, KS03_3549.
7) (3R)-3-Hydroxyhexanoyl-[acyl-carrier protein] <=> trans-Hex-2-enoyl-[acp]. Reaction R04954.
8) trans-Hex-2-enoyl-[acp] <=> Hexanoyl-[acp]. Hexanoyl-[acp] + NAD+ <=> trans-Hex-2-enoyl-[acp] + NADH + H+ (R04955, EC 1.3.1.9). Catalysed by enoyl-[acyl-carrier protein] reductase / trans-2-enoyl-CoA reductase (NAD+): KS03_3964.
9) Hexanoyl-[acp] + Malonyl-[acyl-carrier protein] => 3-Oxooctanoyl-[acp]. Reaction R04957.
10) 3-Oxooctanoyl-[acp] <=> (3R)-3-Hydroxyoctanoyl-[acyl-carrier protein]. (3R)-3-Hydroxyoctanoyl-[acyl-carrier protein] + NADP+ <=> 3-Oxooctanoyl-[acp] + NADPH + H+ (R04536, EC 1.1.1.100). Catalysed by 3-oxoacyl-[acyl-carrier protein] reductase: fabG, KS03_239, KS03_2450, KS03_3549.
11) (3R)-3-Hydroxyoctanoyl-[acyl-carrier protein] <=> trans-Oct-2-enoyl-[acp]. Reaction R04537.
12) trans-Oct-2-enoyl-[acp] <=> Octanoyl-[acp]. Octanoyl-[acp] + NAD+ <=> trans-Oct-2-enoyl-[acp] + NADH + H+ (R04958, EC 1.3.1.9). Catalysed by enoyl-[acyl-carrier protein] reductase / trans-2-enoyl-CoA reductase (NAD+): KS03_3964.
13) Octanoyl-[acp] + Malonyl-[acyl-carrier protein] => 3-Oxodecanoyl-[acp]. Reaction R04960.
14) 3-Oxodecanoyl-[acp] <=> (3R)-3-Hydroxydecanoyl-[acyl-carrier protein]. (3R)-3-Hydroxydecanoyl-[acyl-carrier protein] + NADP+ <=> 3-Oxodecanoyl-[acp] + NADPH (R04534, EC 1.1.1.100). Catalysed by 3-oxoacyl-[acyl-carrier protein] reductase: fabG, KS03_239, KS03_2450, KS03_3549.
15) (3R)-3-Hydroxydecanoyl-[acyl-carrier protein] <=> trans-Dec-2-enoyl-[acp]. Reaction R04535.
16) trans-Dec-2-enoyl-[acp] <=> Decanoyl-[acp]. Decanoyl-[acp] + NAD+ <=> trans-Dec-2-enoyl-[acp] + NADH + H+ (R04961, EC 1.3.1.9). Catalysed by enoyl-[acyl-carrier protein] reductase / trans-2-enoyl-CoA reductase (NAD+): KS03_3964.
17) Decanoyl-[acp] + Malonyl-[acyl-carrier protein] => 3-Oxododecanoyl-[acp]. Reaction R04963.
18) 3-Oxododecanoyl-[acp] <=> (3R)-3-Hydroxydodecanoyl-[acyl-carrier protein]. (3R)-3-Hydroxydodecanoyl-[acyl-carrier protein] + NADP+ <=> 3-Oxododecanoyl-[acp] + NADPH + H+ (R04964, EC 1.1.1.100). Catalysed by 3-oxoacyl-[acyl-carrier protein] reductase: fabG, KS03_239, KS03_2450, KS03_3549.
19) (3R)-3-Hydroxydodecanoyl-[acyl-carrier protein] <=> trans-Dodec-2-enoyl-[acp]. Reaction R04965.
20) trans-Dodec-2-enoyl-[acp] <=> Dodecanoyl-[acyl-carrier protein]. Dodecanoyl-[acyl-carrier protein] + NAD+ <=> trans-Dodec-2-enoyl-[acp] + NADH + H+ (R04724, EC 1.3.1.9). Catalysed by enoyl-[acyl-carrier protein] reductase / trans-2-enoyl-CoA reductase (NAD+): KS03_3964.
21) Dodecanoyl-[acyl-carrier protein] + Malonyl-[acyl-carrier protein] => 3-Oxotetradecanoyl-[acp]. Reaction R04726.
22) 3-Oxotetradecanoyl-[acp] <=> (3R)-3-Hydroxytetradecanoyl-[acyl-carrier protein]. (3R)-3-Hydroxytetradecanoyl-[acyl-carrier protein] + NADP+ <=> 3-Oxotetradecanoyl-[acp] + NADPH + H+ (R04566, EC 1.1.1.100). Catalysed by 3-oxoacyl-[acyl-carrier protein] reductase: fabG, KS03_239, KS03_2450, KS03_3549.
23) (3R)-3-Hydroxytetradecanoyl-[acyl-carrier protein] <=> trans-Tetradec-2-enoyl-[acp]. Reaction R04568.
24) trans-Tetradec-2-enoyl-[acp] <=> Tetradecanoyl-[acp]. Tetradecanoyl-[acp] + NAD+ <=> trans-Tetradec-2-enoyl-[acp] + NADH + H+ (R04966, EC 1.3.1.9). Catalysed by enoyl-[acyl-carrier protein] reductase / trans-2-enoyl-CoA reductase (NAD+): KS03_3964.
25) Tetradecanoyl-[acp] + Malonyl-[acyl-carrier protein] => 3-Oxohexadecanoyl-[acp]. Reaction R04968.
26) 3-Oxohexadecanoyl-[acp] <=> (3R)-3-Hydroxypalmitoyl-[acyl-carrier protein]. (3R)-3-Hydroxypalmitoyl-[acyl-carrier protein] + NADP+ <=> 3-Oxohexadecanoyl-[acp] + NADPH + H+ (R04543, EC 1.1.1.100). Catalysed by 3-oxoacyl-[acyl-carrier protein] reductase: fabG, KS03_239, KS03_2450, KS03_3549.
27) (3R)-3-Hydroxypalmitoyl-[acyl-carrier protein] <=> trans-Hexadec-2-enoyl-[acp]. Reaction R04544.
28) trans-Hexadec-2-enoyl-[acp] <=> Hexadecanoyl-[acp]. Hexadecanoyl-[acp] + NAD+ <=> trans-Hexadec-2-enoyl-[acp] + NADH + H+ (R04969, EC 1.3.1.9). Catalysed by enoyl-[acyl-carrier protein] reductase / trans-2-enoyl-CoA reductase (NAD+): KS03_3964.

Fatty acid biosynthesis, initiation (module M00082, complete in this genome)
1) Acetyl-CoA <=> Malonyl-CoA. ATP + Acetyl-CoA + HCO3- <=> ADP + Orthophosphate + Malonyl-CoA (R00742, EC 6.4.1.2). Catalysed by acetyl-CoA carboxylase, biotin carboxylase subunit: accC (KS03_1436), KS03_4630; acetyl-CoA carboxylase carboxyl transferase subunit alpha: accA (KS03_3179); acetyl-CoA carboxylase carboxyl transferase subunit beta: accD (KS03_5071); acetyl-CoA carboxylase biotin carboxyl carrier protein: accB (KS03_1437), KS03_4631.
2) Malonyl-CoA => Malonyl-[acyl-carrier protein]. Malonyl-CoA + Acyl-carrier protein <=> CoA + Malonyl-[acyl-carrier protein] (R01626, EC 2.3.1.39). Catalysed by [acyl-carrier-protein] S-malonyltransferase: fabD (KS03_1885), KS03_2056.
3) From the substrate of step 1: Acetyl-CoA => Acetyl-[acyl-carrier protein]. Reaction R01624.
4) Acetyl-[acyl-carrier protein] + Malonyl-[acyl-carrier protein] => Acetoacetyl-[acp]. Reaction R04355.
Alternative to steps 3-4: Acetyl-CoA + Malonyl-[acyl-carrier protein] => Acetoacetyl-[acp]. Acetyl-CoA + Malonyl-[acyl-carrier protein] <=> Acetoacetyl-[acp] + CoA + CO2 (R10707, EC 2.3.1.180). Catalysed by 3-oxoacyl-[acyl-carrier-protein] synthase III: fabH (KS03_1884).

Further reactions
Hexadecanoic acid => Palmitoyl-CoA. ATP + Hexadecanoic acid + CoA <=> AMP + Palmitoyl-CoA + Diphosphate (R01280, EC 6.2.1.3). Catalysed by long-chain-fatty-acid---CoA ligase: KS03_1381, KS03_2559, KS03_2751, KS03_3519.
3-Oxoacyl-[acyl-carrier protein] <=> (3R)-3-Hydroxyacyl-[acyl-carrier protein]. (3R)-3-Hydroxyacyl-[acyl-carrier protein] + NADP+ <=> 3-Oxoacyl-[acyl-carrier protein] + NADPH + H+ (R02767, EC 1.1.1.100). Catalysed by 3-oxoacyl-[acyl-carrier protein] reductase: fabG, KS03_239, KS03_2450, KS03_3549.
trans-2,3-Dehydroacyl-[acyl-carrier protein] <=> Acyl-[acyl-carrier protein]. Acyl-[acyl-carrier protein] + NAD+ <=> trans-2,3-Dehydroacyl-[acyl-carrier protein] + NADH + H+ (R01403, EC 1.3.1.9). Catalysed by enoyl-[acyl-carrier protein] reductase / trans-2-enoyl-CoA reductase (NAD+): KS03_3964.
3-Oxostearoyl-[acp] <=> (3R)-3-Hydroxyoctadecanoyl-[acyl-carrier protein]. 3-Oxostearoyl-[acp] + NADPH + H+ <=> (3R)-3-Hydroxyoctadecanoyl-[acyl-carrier protein] + NADP+ (R07763, EC 1.1.1.100). Catalysed by 3-oxoacyl-[acyl-carrier protein] reductase: fabG, KS03_239, KS03_2450, KS03_3549.
Long-chain fatty acid => Long-chain acyl-CoA. ATP + Long-chain fatty acid + CoA <=> AMP + Diphosphate + Long-chain acyl-CoA (R00390, EC 6.2.1.3). Catalysed by long-chain-fatty-acid---CoA ligase: KS03_1381, KS03_2559, KS03_2751, KS03_3519.

Modules complete in this genome
beta-Oxidation, acyl-CoA synthesis (M00086)
Fatty acid biosynthesis, initiation (M00082)
Fatty acid biosynthesis, elongation (M00083)
